Valine, Leucine, and Isoleucine Metabolism in Escherichia coli str. K-12 substr. MG1655
Subsystem of arg_ana (SBRG/MetPath), a genome-scale metabolic model of Escherichia coli str. K-12 substr. MG1655. It holds 16 reactions and 15 genes.

reaction | equation | compartment | EC | gene rule | PMID
Dihydroxy-acid dehydratase (2,3-dihydroxy-3-methylbutanoate) | (R)-2,3-Dihydroxy-3-methylbutanoate -> 3-Methyl-2-oxobutanoate + H2O | cytosol | 4.2.1.9 | ilvD | -
2-isopropylmalate synthase | 3-Methyl-2-oxobutanoate + Acetyl-CoA + H2O -> 3-Carboxy-3-hydroxy-4-methylpentanoate + CoA + H+ | cytosol | 2.3.3.13 | leuA | -
2-isopropylmalate hydratase | 2-Isopropylmaleate + H2O <-> 3-Carboxy-3-hydroxy-4-methylpentanoate | cytosol | 4.2.1.33 | leuD and leuC | -
Valine transaminase | 2-Oxoglutarate + L-Valine <-> 3-Methyl-2-oxobutanoate + L-Glutamate | cytosol | 2.6.1.42, 2.6.1.6 | ilvE | -
Valine-pyruvate aminotransferase | 3-Methyl-2-oxobutanoate + L-Alanine <-> Pyruvate + L-Valine | cytosol | 2.6.1.66 | avtA | -
2-aceto-2-hydroxybutanoate synthase | 2-Oxobutanoate + H+ + Pyruvate -> (S)-2-Aceto-2-hydroxybutanoate + CO2 | cytosol | 2.2.1.6 | (ilvN and ilvB) or (ilvI and ilvH) | -
Ketol-acid reductoisomerase (2-Acetolactate) | (S)-2-Aceto-2-hydroxybutanoate + H+ + NADPH <-> (R)-2,3-Dihydroxy-3-methylpentanoate + NADP+ | cytosol | 1.1.1.86 | ilvC | -
Dihydroxy-acid dehydratase (2,3-dihydroxy-3-methylpentanoate) | (R)-2,3-Dihydroxy-3-methylpentanoate -> (S)-3-Methyl-2-oxopentanoate + H2O | cytosol | 4.2.1.9 | ilvD | -
Isoleucine transaminase | 2-Oxoglutarate + L-Isoleucine <-> (S)-3-Methyl-2-oxopentanoate + L-Glutamate | cytosol | 2.6.1.42 | ilvE | -
Leucine transaminase (irreversible) | 4-Methyl-2-oxopentanoate + L-Glutamate -> 2-Oxoglutarate + L-Leucine | cytosol | 2.6.1.42, 2.6.1.6, 2.6.1.67 | ilvE or tyrB | -
Acetolactate synthase | H+ + 2 Pyruvate -> (S)-2-Acetolactate + CO2 | cytosol | 2.2.1.6 | (ilvN and ilvB) or (ilvI and ilvH) | -
Ketol-acid reductoisomerase (2,3-dihydroxy-3-methylbutanoate) | (R)-2,3-Dihydroxy-3-methylbutanoate + NADP+ <-> (S)-2-Acetolactate + H+ + NADPH | cytosol | 1.1.1.383, 1.1.1.86 | ilvC | -
3-isopropylmalate dehydrogenase | 3-Carboxy-2-hydroxy-4-methylpentanoate + NAD+ -> 3-Carboxy-4-methyl-2-oxopentanoate + H+ + NADH | cytosol | 1.1.1.85 | leuB | -
2-Oxo-4-methyl-3-carboxypentanoate decarboxylation | 3-Carboxy-4-methyl-2-oxopentanoate + H+ -> 4-Methyl-2-oxopentanoate + CO2 | cytosol | 1.1.1.85 | none (spontaneous) | -
3-isopropylmalate dehydratase | 3-Carboxy-2-hydroxy-4-methylpentanoate <-> 2-Isopropylmaleate + H2O | cytosol | 4.2.1.33 | leuD and leuC | -
L-threonine deaminase | L-Threonine -> 2-Oxobutanoate + Ammonium | cytosol | 4.3.1.19 | tdcB or ilvA | -